Pathway: Cationic antimicrobial peptide (CAMP) resistance - Sulfurospirillum diekertiae JPD-1
KEGG pathway sulj01503
Organism: Sulfurospirillum diekertiae JPD-1 (Prokaryotes > Bacteria > Campylobacterota > Sulfurospirillum)
The steps and any description are KEGG's general ones. This genome's genes are matched to them by orthology.
Class: Human Diseases > Drug resistance: antimicrobial

Interactions and regulation (reference wiring, genes placed by orthology):
- Key: -> activation, -| inhibition, => induced expression, =| repressed expression, --- binding, -+- dissociation, ..> indirect effect, -/- lost interaction, ... state change.
- SJPD1_0935 [prtC] -| LL-37
- SJPD1_1340 [acrA] group (SJPD1_1340 [acrA], SJPD1_0776 [acrA], SJPD1_2109 [acrA], SJPD1_1674 [acrA]) --- SJPD1_1341 [acrB] group (SJPD1_1341 [acrB], SJPD1_1894 [acrB], SJPD1_0775 [acrB], SJPD1_2108 [acrB])
- the complex of SJPD1_1340 [acrA] group + SJPD1_1341 [acrB] group --- SJPD1_2874 [tolC] group (SJPD1_2874 [tolC], SJPD1_2733 [tolC], SJPD1_1434 [tolC], SJPD1_2181 [tolC], SJPD1_1673 [tolC])
- SJPD1_0222 [lpxA] -> KDO2-lipid A

Genes:
- SJPD1_0126: putative phosphatidylethanolamine transferase Mcr-1 [K03760; EC 2.7.8.43]
- SJPD1_2486: phosphoethanolamine transferase EptA [K03760; EC 2.7.8.43]
- SJPD1_0935: outer membrane calcium-binding protein [K01406; EC 3.4.24.40]
- SJPD1_0801: putative amidase [K01448; EC 3.5.1.28]
- SJPD1_1745: putative periplasmic serine endoprotease [K04771; EC 3.4.21.107]
- SJPD1_2407: putative protease [K04771; EC 3.4.21.107]
- SJPD1_1340: RND efflux system, membrane fusion protein CmeA [K03585]
- SJPD1_0776: RND efflux system, periplasmic fusion protein CmeA [K03585]
- SJPD1_2109: RND efflux system, membrane fusion protein CmeA [K03585]
- SJPD1_1674: putative RND family multidrug efflux pump [K03585]
- SJPD1_1341: multidrug efflux pump, inner membrane transporter EefB [K18138]
- SJPD1_1894: multidrug efflux pump, inner membrane transporter EefB [K18138]
- SJPD1_0775: multidrug efflux pump, inner membrane transporter EefB [K18138]
- SJPD1_2108: multidrug efflux pump, inner membrane transporter EefB [K18138]
- SJPD1_2874: Outer membrane protein TolC [K12340]
- SJPD1_2733: Outer membrane protein TolC [K12340]
- SJPD1_1434: hypothetical protein [K12340]
- SJPD1_2181: outer membrane efflux protein [K12340]
- SJPD1_1673: outer membrane protein, TolC-like [K12340]
- SJPD1_0222: acyl-[acyl-carrier-protein]--UDP-N-acetylglucosamine O-acyltransferase [K00677; EC 2.3.1.129]
